A KEGG organism pathway
Organism: Rahnella bonaserana (Prokaryotes > Bacteria > Enterobacteria > Rahnella) (part 7 of 8)
Genes are placed on KEGG's reference pathway by orthology. The organism may not use every step.

## Further reactions
  2-Polyprenyl-3-methyl-6-methoxy-1,4-benzoquinone <=> 2-Polyprenyl-3-methyl-5-hydroxy-6-methoxy-1,4-benzoquinone. 2-Polyprenyl-3-methyl-6-methoxy-1,4-benzoquinone + Reduced acceptor + Oxygen <=> 2-Polyprenyl-3-methyl-5-hydroxy-6-methoxy-1,4-benzoquinone + Acceptor + H2O (R08775, EC 1.14.13.-). Catalysed by 3-demethoxyubiquinol 3-hydroxylase: ubiF.
  Links Ubiquinol and Ubiquinone. 2 Ubiquinol + Oxygen + 4 H+ <=> 2 Ubiquinone + 2 H2O + 4 H+ (R11325, EC 7.1.1.7). Catalysed by cytochrome bd ubiquinol oxidase subunit I: QNM34_09950, cydA (QNM34_16200); cytochrome bd ubiquinol oxidase subunit II: cydB (QNM34_09945), cydB (QNM34_16195).
  Links Ubiquinol and Ubiquinone. 2 Ubiquinol + Oxygen + 8 H+ <=> 2 Ubiquinone + 2 H2O + 8 H+ (R11335, EC 7.1.1.3). Catalysed by cytochrome o ubiquinol oxidase subunit II: cyoA (QNM34_17290); cytochrome o ubiquinol oxidase subunit I: cyoB (QNM34_17295).
  meso-2,6-Diaminoheptanedioate <=> UDP-N-acetylmuramoyl-L-alanyl-gamma-D-glutamyl-meso-2,6-diaminopimelate. ATP + UDP-N-acetylmuramoyl-L-alanyl-D-glutamate + meso-2,6-Diaminoheptanedioate <=> ADP + Orthophosphate + UDP-N-acetylmuramoyl-L-alanyl-gamma-D-glutamyl-meso-2,6-diaminopimelate (R02788, EC 6.3.2.13). Catalysed by UDP-N-acetylmuramoyl-L-alanyl-D-glutamate--2,6-diaminopimelate ligase: murE (QNM34_18985).
  UDP-N-acetylmuramoyl-L-alanyl-gamma-D-glutamyl-meso-2,6-diaminopimelate <=> UDP-N-acetylmuramoyl-L-alanyl-D-glutamyl-6-carboxy-L-lysyl-D-alanyl-D-alanine. ATP + UDP-N-acetylmuramoyl-L-alanyl-gamma-D-glutamyl-meso-2,6-diaminopimelate + D-Alanyl-D-alanine <=> ADP + Orthophosphate + UDP-N-acetylmuramoyl-L-alanyl-D-glutamyl-6-carboxy-L-lysyl-D-alanyl-D-alanine (R04617, EC 6.3.2.10). Catalysed by UDP-N-acetylmuramoyl-tripeptide--D-alanyl-D-alanine ligase: murF (QNM34_18980).
  UDP-N-acetylmuramoyl-L-alanyl-D-glutamyl-6-carboxy-L-lysyl-D-alanyl-D-alanine <=> Undecaprenyl-diphospho-N-acetylmuramoyl-L-alanyl-D-glutamyl-meso-2,6-diaminopimeloyl-D-alanyl-D-alanine. UDP-N-acetylmuramoyl-L-alanyl-D-glutamyl-6-carboxy-L-lysyl-D-alanyl-D-alanine + di-trans,poly-cis-Undecaprenyl phosphate <=> UMP + Undecaprenyl-diphospho-N-acetylmuramoyl-L-alanyl-D-glutamyl-meso-2,6-diaminopimeloyl-D-alanyl-D-alanine (R05630, EC 2.7.8.13). Catalysed by phospho-N-acetylmuramoyl-pentapeptide-transferase: mraY (QNM34_18975).
  Undecaprenyl-diphospho-N-acetylmuramoyl-L-alanyl-D-glutamyl-meso-2,6-diaminopimeloyl-D-alanyl-D-alanine <=> Undecaprenyl-diphospho-N-acetylmuramoyl-(N-acetylglucosamine)-L-alanyl-D-glutamyl-meso-2,6-diaminopimeloyl-D-alanyl-D-alanine. Undecaprenyl-diphospho-N-acetylmuramoyl-L-alanyl-D-glutamyl-meso-2,6-diaminopimeloyl-D-alanyl-D-alanine + UDP-N-acetyl-alpha-D-glucosamine <=> Undecaprenyl-diphospho-N-acetylmuramoyl-(N-acetylglucosamine)-L-alanyl-D-glutamyl-meso-2,6-diaminopimeloyl-D-alanyl-D-alanine + UDP (R05032, EC 2.4.1.227). Catalysed by UDP-N-acetylglucosamine--N-acetylmuramyl-(pentapeptide) pyrophosphoryl-undecaprenol N-acetylglucosamine transferase: murG (QNM34_18960).
  UDP-glucose <=> D-Glucose 1-phosphate. UDP-glucose + H2O <=> UMP + D-Glucose 1-phosphate (R00287, EC 3.6.1.9). Catalysed by nucleoside triphosphate diphosphatase: mazG.
  Sucrose <=> D-Glucose + D-Fructose. Sucrose + H2O <=> D-Fructose + D-Glucose (R00801, EC 3.2.1.20, 3.2.1.26). Catalysed by alpha-glucosidase: QNM34_05380; beta-fructofuranosidase: QNM34_08595, QNM34_08620.
  alpha,alpha-Trehalose <=> D-Glucose. alpha,alpha-Trehalose + H2O <=> 2 D-Glucose (R00010, EC 3.2.1.28). Catalysed by alpha,alpha-trehalase: QNM34_10450.
  UDP-glucose <=> alpha,alpha'-Trehalose 6-phosphate. UDP-glucose + alpha-D-Glucose 6-phosphate <=> UDP + alpha,alpha'-Trehalose 6-phosphate (R02737, EC 2.4.1.15). Catalysed by trehalose 6-phosphate synthase: otsA (QNM34_10445), QNM34_10970.
  alpha,alpha'-Trehalose 6-phosphate <=> alpha,alpha-Trehalose. alpha,alpha'-Trehalose 6-phosphate + H2O <=> alpha,alpha-Trehalose + Orthophosphate (R02778, EC 3.1.3.12). Catalysed by trehalose 6-phosphate phosphatase: otsB (QNM34_10440).
  UDP-glucose <=> Cellulose. UDP-glucose + Cellulose <=> UDP + Cellulose (R02889, EC 2.4.1.12). Catalysed by cellulose synthase (UDP-forming): bcsA (QNM34_00450), bcsA (QNM34_11180).
  Cellobiose <=> D-Glucose. Cellobiose + H2O <=> 2 D-Glucose (R00306, EC 3.2.1.21). Catalysed by beta-glucosidase: bglX.
  Cellodextrin <=> Cellobiose. Cellodextrin + (n-2) H2O <=> (n-2) D-Glucose + Cellobiose (R02887, EC 3.2.1.21). Catalysed by beta-glucosidase: bglX.
  beta-D-Glucoside <=> D-Glucose. beta-D-Glucoside + H2O <=> D-Glucose + ROH (R03527, EC 3.2.1.21). Catalysed by beta-glucosidase: bglX.
  D-Glucarate <=> 5-Dehydro-4-deoxy-D-glucarate. D-Glucarate <=> 5-Dehydro-4-deoxy-D-glucarate + H2O (R02752, EC 4.2.1.40). Catalysed by glucarate dehydratase: gudD (QNM34_18535).
  5-Dehydro-4-deoxy-D-glucarate <=> 2-Hydroxy-3-oxopropanoate. 5-Dehydro-4-deoxy-D-glucarate <=> Pyruvate + 2-Hydroxy-3-oxopropanoate (R02754, EC 4.1.2.20). Catalysed by 2-dehydro-3-deoxyglucarate aldolase: garL.
  D-Glucarate <=> 2-Dehydro-3-deoxy-D-glucarate. D-Glucarate <=> 2-Dehydro-3-deoxy-D-glucarate + H2O (R08056, EC 4.2.1.40). Catalysed by glucarate dehydratase: gudD.
  L-Gulonate <=> D-Fructuronate. L-Gulonate + NAD+ <=> D-Fructuronate + NADH + H+ (R10848, EC 1.1.1.380). Catalysed by L-gulonate 5-dehydrogenase: QNM34_05465.
  3-Dehydro-L-gulonate <=> (4R,5S)-4,5,6-Trihydroxy-2,3-dioxohexanoate. 3-Dehydro-L-gulonate + NAD+ <=> (4R,5S)-4,5,6-Trihydroxy-2,3-dioxohexanoate + NADH + H+ (R02637, EC 1.1.1.130). Catalysed by 3-dehydro-L-gulonate 2-dehydrogenase: yiaK (QNM34_05475).
  3-Dehydro-L-gulonate <=> (4R,5S)-4,5,6-Trihydroxy-2,3-dioxohexanoate. 3-Dehydro-L-gulonate + NADP+ <=> (4R,5S)-4,5,6-Trihydroxy-2,3-dioxohexanoate + NADPH + H+ (R02639, EC 1.1.1.130). Catalysed by 3-dehydro-L-gulonate 2-dehydrogenase: yiaK.
  L-Xylulose <=> L-Xylulose 1-phosphate. ATP + L-Xylulose <=> ADP + L-Xylulose 1-phosphate (R01902, EC 2.7.1.5). Catalysed by rhamnulokinase: rhaB (QNM34_19560).
  L-Xylulose 1-phosphate <=> Glycolaldehyde. L-Xylulose 1-phosphate <=> Glycerone phosphate + Glycolaldehyde (R01785, EC 4.1.2.19). Catalysed by rhamnulose-1-phosphate aldolase: rhaD (QNM34_19570).
  L-Arabinono-1,4-lactone <=> L-Arabinonate. L-Arabinono-1,4-lactone + H2O <=> L-Arabinonate (R02526, EC 3.1.1.15). Catalysed by L-arabinonolactonase: QNM34_13420.
  L-Arabinose <=> L-Ribulose (R01761, EC 5.3.1.4). Catalysed by L-arabinose isomerase: araA (QNM34_11115).
  O-Succinyl-L-homoserine <=> 2-Oxobutanoate. O-Succinyl-L-homoserine + H2O <=> 2-Oxobutanoate + Succinate + Ammonia (R00999, EC 2.5.1.48). Catalysed by cystathionine gamma-synthase: metB.
  O-Succinyl-L-homoserine <=> L-Homocysteine. O-Succinyl-L-homoserine + Hydrogen sulfide <=> L-Homocysteine + Succinate (R01288, EC 2.5.1.48). Catalysed by cystathionine gamma-synthase: metB.
  Indolepyruvate <=> Indole-3-acetaldehyde. Indolepyruvate <=> Indole-3-acetaldehyde + CO2 (R01974, EC 4.1.1.74). Catalysed by indolepyruvate decarboxylase: QNM34_05780.
  3-Hydroxyanthranilate <=> Cinnavalininate. 2 3-Hydroxyanthranilate + 4 Oxygen <=> Cinnavalininate + 2 Superoxide + 2 Hydrogen peroxide + 2 H+ (R02670, EC 1.11.1.21, 1.11.1.6). Catalysed by catalase: QNM34_06565, katE (QNM34_21185); catalase-peroxidase: katG.
  Nicotinate D-ribonucleotide <=> Nicotinate. Nicotinate D-ribonucleotide + Diphosphate + ADP + Orthophosphate <=> Nicotinate + 5-Phospho-alpha-D-ribose 1-diphosphate + ATP + H2O + H+ (R01724, EC 6.3.4.21). Catalysed by nicotinate phosphoribosyltransferase: pncB (QNM34_07640).
  Nicotinate D-ribonucleotide <=> Deamino-NAD+. Deamino-NAD+ + H2O <=> AMP + Nicotinate D-ribonucleotide (R03004, EC 3.6.1.22, 3.6.1.9). Catalysed by NAD+ diphosphatase: nudC (QNM34_20930); nucleoside triphosphate diphosphatase: mazG.
  Nicotinate D-ribonucleotide <=> Nicotinate D-ribonucleoside. Nicotinate D-ribonucleotide + H2O <=> Nicotinate D-ribonucleoside + Orthophosphate (R03346, EC 3.1.3.5). Catalysed by 5'-nucleotidase: QNM34_16410; 5'/3'-nucleotidase: surE.
  Nicotinate D-ribonucleoside <=> Nicotinate. Nicotinate D-ribonucleoside + Orthophosphate <=> Nicotinate + alpha-D-Ribose 1-phosphate + H+ (R02295, EC 2.4.2.1). Catalysed by purine-nucleoside phosphorylase: deoD.
  NAD+ <=> NADP+. ATP + NAD+ <=> ADP + NADP+ (R00104, EC 2.7.1.23). Catalysed by NAD+ kinase: nadK (QNM34_17725).
  NAD+ <=> NADP+. NADPH + NAD+ <=> NADP+ + NADH (R00112, EC 1.6.1.1). Catalysed by NAD(P) transhydrogenase: sthA (QNM34_21820).
  NAD+ <=> Nicotinamide. NAD+ + Histone N6-acetyl-L-lysine + H2O <=> Nicotinamide + Histone-L-lysine + O-Acetyl-ADP-ribose + H+ (R10633, EC 2.3.1.286). Catalysed by NAD-dependent protein deacetylase/lipoamidase: cobB (QNM34_15035).
  NAD+ <=> Nicotinamide. NAD+ + Protein N6-acetyl-L-lysine + H2O <=> Nicotinamide + Protein lysine + O-Acetyl-ADP-ribose + H+ (R10634, EC 2.3.1.286). Catalysed by NAD-dependent protein deacetylase/lipoamidase: cobB.
  NAD+ <=> NADP+. NADPH + NAD+ + H+ <=> NADP+ + NADH + H+ (R13176, EC 7.1.1.1). Catalysed by proton-translocating NAD(P)+ transhydrogenase subunit alpha: pntA (QNM34_11640); proton-translocating NAD(P)+ transhydrogenase subunit beta: pntB (QNM34_11635).
  dGDP <=> dGTP. dGTP + Pyruvate <=> dGDP + Phosphoenolpyruvate (R01858, EC 2.7.1.40). Catalysed by pyruvate kinase: pykF.
  dGDP <=> dGMP. ATP + dGMP <=> ADP + dGDP (R02090, EC 2.7.4.8). Catalysed by guanylate kinase: gmk.
  dCDP <=> dCMP. ATP + dCMP <=> ADP + dCDP (R01665, EC 2.7.4.25). Catalysed by CMP/dCMP kinase: cmk.
  2-(alpha-D-Mannosyl)-3-phosphoglycerate <=> 2-O-(alpha-D-Mannosyl)-D-glycerate. 2-(alpha-D-Mannosyl)-3-phosphoglycerate + H2O <=> 2-O-(alpha-D-Mannosyl)-D-glycerate + Orthophosphate (R05790, EC 3.1.3.70). Catalysed by mannosyl-3-phosphoglycerate phosphatase: QNM34_11610.
  L-Alanine <=> D-Alanine (R00401, EC 5.1.1.1). Catalysed by alanine racemase: alr (QNM34_20715).
  Formate <=> CO2. Formate + NAD+ <=> H+ + CO2 + NADH (R00519, EC 1.17.1.9). Catalysed by formate dehydrogenase iron-sulfur subunit: fdxH (QNM34_00195); formate dehydrogenase subunit gamma: fdoI (QNM34_00200).
  L-Citrulline <=> L-Arginine. L-Arginine + H2O <=> L-Citrulline + Ammonia (R00552, EC 3.5.3.6). Catalysed by arginine deiminase: arcA (QNM34_19860).
  L-Arginine <=> D-Arginine (R00567, EC 5.1.1.10). Catalysed by amino-acid racemase: QNM34_05795.
  3-Dehydroshikimate <=> Shikimate. Shikimate + PQQ <=> 3-Dehydroshikimate + PQQH2 (R02415, EC 1.1.5.8). Catalysed by quinate dehydrogenase (quinone): QNM34_09305.
  Pyridoxal phosphate <=> Pyridoxamine phosphate. Pyridoxamine phosphate + H2O + Oxygen <=> Pyridoxal phosphate + Ammonia + Hydrogen peroxide (R00277, EC 1.4.3.5). Catalysed by pyridoxamine 5'-phosphate oxidase: pdxH.
  Pyridoxamine phosphate <=> Pyridoxamine. ATP + Pyridoxamine <=> ADP + Pyridoxamine phosphate (R02493, EC 2.7.1.35). Catalysed by pyridoxine kinase: QNM34_12345, pdxY.
  D-Glucono-1,5-lactone <=> D-Glucose. D-Glucose + Quinone <=> D-Glucono-1,5-lactone + Hydroquinone (R00305, EC 1.1.5.9). Catalysed by glucose dehydrogenase: QNM34_05235, QNM34_11695.
  D-Glucono-1,5-lactone <=> D-Glucose. D-Glucose + Ubiquinone <=> D-Glucono-1,5-lactone + Ubiquinol (R06620, EC 1.1.5.2). Catalysed by quinoprotein glucose dehydrogenase: QNM34_08815.
  D-Gluconic acid <=> 6-Phospho-D-gluconate. ATP + D-Gluconic acid <=> ADP + 6-Phospho-D-gluconate (R01737, EC 2.7.1.12). Catalysed by gluconokinase: QNM34_00895.
  2-Dehydro-3-deoxy-D-gluconate <=> (4S)-4,6-Dihydroxy-2,5-dioxohexanoate. 2-Dehydro-3-deoxy-D-gluconate + NAD+ <=> (4S)-4,6-Dihydroxy-2,5-dioxohexanoate + NADH + H+ (R01542, EC 1.1.1.127). Catalysed by 2-dehydro-3-deoxy-D-gluconate 5-dehydrogenase: kduD (QNM34_10295), kduD (QNM34_14405).
  O-Phospho-L-serine <=> L-Cysteine. O-Phospho-L-serine + Hydrogen sulfide <=> L-Cysteine + Orthophosphate (R07274, EC 2.5.1.47). Catalysed by cysteine synthase: cysK.
  Thiamine <=> Thiamin monophosphate. ATP + Thiamine <=> ADP + Thiamin monophosphate (R02134, EC 2.7.1.89). Catalysed by thiamine kinase: QNM34_15105.
  Thymine <=> Thymidine. Thymidine + Orthophosphate <=> Thymine + 2-Deoxy-D-ribose 1-phosphate (R01570, EC 2.4.2.2, 2.4.2.4). Catalysed by thymidine phosphorylase: deoA (QNM34_19455); purine/pyrimidine-nucleoside phosphorylase: ppnP.
  dTTP <=> dTMP. dTTP + H2O <=> dTMP + Diphosphate (R11323, EC 3.6.1.9, 3.6.1.-). Catalysed by nucleoside triphosphate diphosphatase: mazG; nucleoside triphosphate pyrophosphatase: QNM34_20385.
  dTMP <=> Thymine. dTMP + H2O <=> Thymine + 2-Deoxy-D-ribose 1-phosphate (R12956, EC 3.2.2.10). Catalysed by pyrimidine/purine-5'-nucleotide nucleosidase: ppnN.
  Thymidine <=> dTMP. dTMP + H2O <=> Thymidine + Orthophosphate (R01569, EC 3.1.3.5, 3.1.3.89). Catalysed by 5'-nucleotidase: QNM34_16410; 5'/3'-nucleotidase: surE; 5'-deoxynucleotidase: yfbR.
  7,8-Diaminononanoate <=> 8-Amino-7-(carboxyamino)nonanoate. 7,8-Diaminononanoate + CO2 <=> 8-Amino-7-(carboxyamino)nonanoate (R12933, EC 6.3.3.3). Catalysed by dethiobiotin synthetase: bioD.
  3-Hydroxypimeloyl-CoA <=> 3-Oxopimeloyl-CoA. 3-Hydroxypimeloyl-CoA + NAD+ <=> 3-Oxopimeloyl-CoA + NADH + H+ (R05305, EC 1.1.1.35). Catalysed by 3-hydroxyacyl-CoA dehydrogenase / enoyl-CoA hydratase / 3-hydroxybutyryl-CoA epimerase: fadJ; 3-hydroxyacyl-CoA dehydrogenase / enoyl-CoA hydratase / 3-hydroxybutyryl-CoA epimerase / enoyl-CoA isomerase: fadB.
  3-Oxopimeloyl-CoA <=> Glutaryl-CoA. 3-Oxopimeloyl-CoA + CoA <=> Glutaryl-CoA + Acetyl-CoA (R05586, EC 2.3.1.16). Catalysed by acetyl-CoA acyltransferase: fadI, fadA.
  Biotin <=> Biotinyl-5'-AMP. ATP + Biotin <=> Diphosphate + Biotinyl-5'-AMP (R01074, EC 6.3.4.15). Catalysed by BirA family transcriptional regulator, biotin operon repressor / biotin---[acetyl-CoA-carboxylase] ligase: birA (QNM34_21050).
  Biotinyl-5'-AMP <=> Holo-[carboxylase]. Biotinyl-5'-AMP + Apo-[carboxylase] <=> AMP + Holo-[carboxylase] (R05145, EC 6.3.4.15). Catalysed by BirA family transcriptional regulator, biotin operon repressor / biotin---[acetyl-CoA-carboxylase] ligase: birA.
  (S)-Allantoin <=> (R)(-)-Allantoin (R03925, EC 5.1.99.3). Catalysed by allantoin racemase: QNM34_04760.
  Allantoate <=> (S)-Ureidoglycine. Allantoate + H2O <=> (S)-Ureidoglycine + Ammonia + CO2 (R02423, EC 3.5.3.9). Catalysed by allantoate deiminase: hpxK (QNM34_04820).
  Urea <=> Urea-1-carboxylate. ATP + Urea + HCO3- <=> ADP + Orthophosphate + Urea-1-carboxylate (R00774, EC 6.3.4.6). Catalysed by urea/guanidine carboxylase: uca (QNM34_00340).
  Urea-1-carboxylate <=> CO2. Urea-1-carboxylate + H2O <=> 2 CO2 + 2 Ammonia (R00005, EC 3.5.1.54). Catalysed by allophanate hydrolase: atzF (QNM34_00345).
  HCO3- <=> CO2. HCO3- + H+ <=> CO2 + H2O (R10092, EC 4.2.1.1). Catalysed by carbonic anhydrase: QNM34_00660, can (QNM34_18695); carbonic anhydrase: QNM34_20460.
  (S)-Ureidoglycine <=> Glycine. (S)-Ureidoglycine + Glyoxylate <=> Glycine + Oxalureate (R10908, EC 2.6.1.112). Catalysed by (S)-ureidoglycine---glyoxylate transaminase: QNM34_04815.
  Starch <=> Dextrin. Starch <=> Dextrin + Maltose (R02112, EC 3.2.1.1). Catalysed by alpha-amylase: amyA (QNM34_10320), QNM34_17070.
  Maltodextrin <=> Maltose. Maltodextrin + H2O <=> Maltose (R11262, EC 3.2.1.1). Catalysed by alpha-amylase: amyA, QNM34_17070.
  Maltose <=> D-Glucose. Maltose + H2O <=> 2 D-Glucose (R00028, EC 3.2.1.20). Catalysed by alpha-glucosidase: QNM34_05380.
  Maltose <=> D-Glucose. Amylose + n D-Glucose <=> n Maltose (R05196, EC 2.4.1.25). Catalysed by 4-alpha-glucanotransferase: malQ.
  Tetrahydrobiopterin <=> 7,8-Dihydrobiopterin. Tetrahydrobiopterin + NADP+ <=> 7,8-Dihydrobiopterin + NADPH + H+ (R11765, EC 1.5.1.3). Catalysed by dihydrofolate reductase: folA.
  O-Acetyl-L-serine <=> S-Sulfo-L-cysteine. O-Acetyl-L-serine + Thiosulfate <=> S-Sulfo-L-cysteine + Acetate (R03132, EC 2.5.1.144). Catalysed by S-sulfo-L-cysteine synthase (O-acetyl-L-serine-dependent): cysM (QNM34_05630).
  Naringenin <=> Naringenin 7-O-beta-D-glucoside. Naringenin 7-O-beta-D-glucoside + H2O <=> Naringenin + beta-D-Glucose (R13081, EC 3.2.1.21). Catalysed by beta-glucosidase: bglX.
  N-Acetylneuraminate <=> N-Acetyl-D-mannosamine. N-Acetylneuraminate <=> N-Acetyl-D-mannosamine + Pyruvate (R01811, EC 4.1.3.3). Catalysed by N-acetylneuraminate lyase: nanA (QNM34_20120).
  L-2,4-Diaminobutanoate <=> 1,3-Diaminopropane. L-2,4-Diaminobutanoate <=> 1,3-Diaminopropane + CO2 (R07650, EC 4.1.1.86). Catalysed by L-2,4-diaminobutyrate decarboxylase: QNM34_08370.
  (S)-4-Hydroxymandelonitrile <=> Dhurrin. Dhurrin + H2O <=> (S)-4-Hydroxymandelonitrile + beta-D-Glucose (R10035, EC 3.2.1.21). Catalysed by beta-glucosidase: bglX.
  Reduced FMN <=> FMN. Reduced FMN + NADP+ <=> FMN + NADPH + H+ (R05706, EC 1.5.1.38). Catalysed by FMN reductase: ssuE.
  Reduced FMN <=> Prenylated FMNH2. Dimethylallyl phosphate + Reduced FMN <=> Prenylated FMNH2 + Orthophosphate (R11225, EC 2.5.1.129). Catalysed by flavin prenyltransferase: QNM34_06335, QNM34_09780.
  L-Ribulose 5-phosphate <=> L-Ribulose. ATP + L-Ribulose <=> ADP + L-Ribulose 5-phosphate (R02439, EC 2.7.1.16). Catalysed by L-ribulokinase: QNM34_11120.
  S-(Hydroxymethyl)glutathione <=> S-Formylglutathione. S-(Hydroxymethyl)glutathione + NAD+ <=> S-Formylglutathione + NADH + H+ (R06983, EC 1.1.1.284). Catalysed by S-(hydroxymethyl)glutathione dehydrogenase / alcohol dehydrogenase: QNM34_07245.
  S-Formylglutathione <=> Formate. S-Formylglutathione + H2O <=> Formate + Glutathione (R00527, EC 3.1.2.12). Catalysed by S-formylglutathione hydrolase: fghA (QNM34_07240).
  Molybdoenzyme molybdenum cofactor <=> Guanylyl molybdenum cofactor. Molybdoenzyme molybdenum cofactor + GTP <=> Guanylyl molybdenum cofactor + Diphosphate (R11581, EC 2.7.7.77). Catalysed by molybdenum cofactor guanylyltransferase: mobA (QNM34_22340).
  Molybdoenzyme molybdenum cofactor <=> Cytidylyl molybdenum cofactor. Molybdoenzyme molybdenum cofactor + CTP <=> Cytidylyl molybdenum cofactor + Diphosphate (R11582, EC 2.7.7.76). Catalysed by molybdenum cofactor cytidylyltransferase: QNM34_15075.
  Ureidoacrylate <=> Aminoacrylate. Ureidoacrylate + H2O <=> Aminoacrylate + Carbamate (R09980, EC 3.5.1.110). Catalysed by ureidoacrylate peracid hydrolase: rutB.
  5-Oxoproline <=> L-Glutamate. ATP + 5-Oxoproline + 2 H2O <=> ADP + Orthophosphate + L-Glutamate (R00251, EC 3.5.2.9). Catalysed by 5-oxoprolinase (ATP-hydrolysing) subunit A: pxpA (QNM34_16260); 5-oxoprolinase (ATP-hydrolysing) subunit B: pxpB (QNM34_16270); 5-oxoprolinase (ATP-hydrolysing) subunit C: QNM34_16265.
  Propanoate <=> Propanoyl-CoA. ATP + Propanoate + CoA <=> AMP + Diphosphate + Propanoyl-CoA (R00925, EC 6.2.1.1). Catalysed by acetyl-CoA synthetase: acs.
  Propanoate <=> Propanoyl phosphate. ATP + Propanoate <=> ADP + Propanoyl phosphate (R01353, EC 2.7.2.1). Catalysed by acetate kinase: ackA, tdcD.
  D-Tagatose 6-phosphate <=> D-Tagatose 1,6-bisphosphate. D-Tagatose 6-phosphate + ATP <=> D-Tagatose 1,6-bisphosphate + ADP (R03236, EC 2.7.1.11). Catalysed by 6-phosphofructokinase 1: pfkA.
  D-Tagatose 1,6-bisphosphate <=> D-Glyceraldehyde 3-phosphate. D-Tagatose 1,6-bisphosphate <=> Glycerone phosphate + D-Glyceraldehyde 3-phosphate (R01069, EC 4.1.2.40). Catalysed by tagatose 1,6-diphosphate aldolase: QNM34_09845; tagatose 1,6-diphosphate aldolase GatY/KbaY: QNM34_17800; D-tagatose-1,6-bisphosphate aldolase subunit GatZ/KbaZ: gatZ (QNM34_17775).
  D-Tagatose 6-phosphate <=> D-Tagatose 1,6-bisphosphate. CTP + D-Tagatose 6-phosphate <=> CDP + D-Tagatose 1,6-bisphosphate (R03237, EC 2.7.1.11). Catalysed by 6-phosphofructokinase 1: pfkA.
  D-Tagatose 6-phosphate <=> D-Tagatose 1,6-bisphosphate. UTP + D-Tagatose 6-phosphate <=> UDP + D-Tagatose 1,6-bisphosphate (R03238, EC 2.7.1.11). Catalysed by 6-phosphofructokinase 1: pfkA.
  D-Tagatose 6-phosphate <=> D-Tagatose 1,6-bisphosphate. ITP + D-Tagatose 6-phosphate <=> IDP + D-Tagatose 1,6-bisphosphate (R03239, EC 2.7.1.11). Catalysed by 6-phosphofructokinase 1: pfkA.
  myo-Inositol 4-phosphate <=> myo-Inositol. myo-Inositol 4-phosphate + H2O <=> myo-Inositol + Orthophosphate (R01186, EC 3.1.3.25). Catalysed by myo-inositol-1(or 4)-monophosphatase: suhB, QNM34_20550.
  Glycerone <=> Glycerol. Glycerol + NAD+ <=> Glycerone + NADH + H+ (R01034, EC 1.1.1.6). Catalysed by glycerol dehydrogenase: QNM34_12175.
  Agmatine <=> N-Carbamoylputrescine. Agmatine + H2O <=> N-Carbamoylputrescine + Ammonia (R01416, EC 3.5.3.12). Catalysed by agmatine deiminase: aguA (QNM34_04735).
  N-Carbamoylputrescine <=> Putrescine. N-Carbamoylputrescine + H2O <=> Putrescine + CO2 + Ammonia (R01152, EC 3.5.1.53). Catalysed by N-carbamoylputrescine amidase: aguB (QNM34_04730).
  4-Aminobutyraldehyde <=> 4-Aminobutanoate. 4-Aminobutyraldehyde + NAD+ + H2O <=> 4-Aminobutanoate + NADH + H+ (R02549, EC 1.2.1.19). Catalysed by aminobutyraldehyde dehydrogenase: QNM34_09395, QNM34_09420.
  Putrescine <=> N-Acetylputrescine. Acetyl-CoA + Putrescine <=> CoA + N-Acetylputrescine (R01154, EC 2.3.1.57). Catalysed by diamine N-acetyltransferase: speG (QNM34_16890).
  Spermidine <=> 1,3-Diaminopropane + 4-Aminobutyraldehyde. Spermidine + Oxygen + H2O <=> 1,3-Diaminopropane + 4-Aminobutyraldehyde + Hydrogen peroxide (R01914, EC 1.5.99.6). Catalysed by spermidine dehydrogenase: QNM34_04035.
  Spermidine <=> 1,3-Diaminopropane + 4-Aminobutyraldehyde. Spermidine + Acceptor + H2O <=> 1,3-Diaminopropane + 4-Aminobutyraldehyde + Reduced acceptor (R01915, EC 1.5.99.6). Catalysed by spermidine dehydrogenase: QNM34_04035.
  3,4-Dihydroxymandelaldehyde <=> 3,4-Dihydroxyphenylethyleneglycol. 3,4-Dihydroxyphenylethyleneglycol + NAD+ <=> 3,4-Dihydroxymandelaldehyde + NADH + H+ (R04880, EC 1.1.1.1). Catalysed by S-(hydroxymethyl)glutathione dehydrogenase / alcohol dehydrogenase: QNM34_07245; alcohol dehydrogenase: yiaY (QNM34_17605), fucO (QNM34_19575).
  Creatinine <=> Creatine. Creatinine + H2O <=> Creatine (R01884, EC 3.5.2.10). Catalysed by creatinine amidohydrolase: QNM34_12405.
  Creatinine <=> N-Methylhydantoin. Creatinine + H2O <=> N-Methylhydantoin + Ammonia (R02922, EC 3.5.4.21). Catalysed by cytosine/creatinine deaminase: QNM34_01290, QNM34_12395.
  L-Glutamate 5-semialdehyde <=> L-Glutamate. L-Glutamate 5-semialdehyde + NAD+ + H2O <=> L-Glutamate + NADH + H+ (R00245, EC 1.2.1.88). Catalysed by RHH-type transcriptional regulator, proline utilization regulon repressor / proline dehydrogenase / delta 1-pyrroline-5-carboxylate dehydrogenase: putA.
  3'-Phosphoadenylyl sulfate <=> Adenylyl sulfate. 3'-Phosphoadenylyl sulfate + H2O <=> Adenylyl sulfate + Orthophosphate (R00508, EC 3.1.3.7). Catalysed by 3'(2'), 5'-bisphosphate nucleotidase: cysQ (QNM34_02120).
  Parapyruvate <=> Pyruvate. Parapyruvate <=> 2 Pyruvate (R00008, EC 4.1.3.17). Catalysed by 4-hydroxy-4-methyl-2-oxoglutarate aldolase: QNM34_13290.
  Galactitol <=> Galactitol 1-phosphate. Galactitol + Protein N(pi)-phospho-L-histidine <=> Galactitol 1-phosphate + Protein histidine (R05570, EC 2.7.1.200). Catalysed by galactitol PTS system EIIA component: gatA (QNM34_17780); galactitol PTS system EIIB component: gatB (QNM34_17785); galactitol PTS system EIIC component: QNM34_17790.
  Galactitol 1-phosphate <=> D-Tagatose 6-phosphate. Galactitol 1-phosphate + NAD+ <=> D-Tagatose 6-phosphate + NADH + H+ (R05571, EC 1.1.1.251). Catalysed by galactitol-1-phosphate 5-dehydrogenase: gatD (QNM34_17795).
  D-Galactose <=> D-Tagatose (R13545, EC 5.3.1.4). Catalysed by L-arabinose isomerase: araA.
  Lactose <=> alpha-D-Glucose + D-Galactose. Lactose + H2O <=> alpha-D-Glucose + D-Galactose (R01678, EC 3.2.1.23). Catalysed by beta-galactosidase: QNM34_18025.
  Raffinose <=> Sucrose. Raffinose + H2O <=> D-Galactose + Sucrose (R01103, EC 3.2.1.22). Catalysed by alpha-galactosidase: QNM34_00090.
  Raffinose <=> Melibiose. Raffinose + H2O <=> Melibiose + D-Fructose (R02410, EC 3.2.1.26). Catalysed by beta-fructofuranosidase: QNM34_08595, QNM34_08620.
  Melibiose <=> D-Glucose. Melibiose + H2O <=> D-Galactose + D-Glucose (R01101, EC 3.2.1.22). Catalysed by alpha-galactosidase: QNM34_00090.
  Stachyose <=> D-Gal alpha 1->6D-Gal alpha 1->6D-Glucose. Stachyose + H2O <=> D-Gal alpha 1->6D-Gal alpha 1->6D-Glucose + D-Fructose (R03635, EC 3.2.1.26). Catalysed by beta-fructofuranosidase: QNM34_08595, QNM34_08620.
  D-Gal alpha 1->6D-Gal alpha 1->6D-Glucose <=> D-Galactose. D-Gal alpha 1->6D-Gal alpha 1->6D-Glucose + H2O <=> D-Galactose + Melibiose (R05549, EC 3.2.1.22). Catalysed by alpha-galactosidase: QNM34_00090.
  Raffinose <=> Stachyose. Stachyose + H2O <=> Raffinose + D-Galactose (R03634, EC 3.2.1.22). Catalysed by alpha-galactosidase: QNM34_00090.
  sn-Glycerol 3-phosphate <=> Glycerone phosphate. sn-Glycerol 3-phosphate + NAD+ <=> Glycerone phosphate + NADH + H+ (R00842, EC 1.1.1.94). Catalysed by glycerol-3-phosphate dehydrogenase (NAD(P)+): gpsA (QNM34_22025).
  sn-Glycerol 3-phosphate <=> Glycerone phosphate. sn-Glycerol 3-phosphate + NADP+ <=> Glycerone phosphate + NADPH + H+ (R00844, EC 1.1.1.94). Catalysed by glycerol-3-phosphate dehydrogenase (NAD(P)+): gpsA.
  sn-Glycerol 3-phosphate <=> Glycerol. ATP + Glycerol <=> ADP + sn-Glycerol 3-phosphate (R00847, EC 2.7.1.30). Catalysed by glycerol kinase: glpK (QNM34_21955).
  sn-Glycerol 3-phosphate <=> Glycerone phosphate. sn-Glycerol 3-phosphate + FAD <=> Glycerone phosphate + FADH2 (R00848, EC 1.1.5.3). Catalysed by glycerol-3-phosphate dehydrogenase: glpD (QNM34_00950).
  sn-Glycerol 3-phosphate <=> 1-Acyl-sn-glycerol 3-phosphate. Acyl phosphate + sn-Glycerol 3-phosphate <=> 1-Acyl-sn-glycerol 3-phosphate + Orthophosphate (R12241, EC 2.3.1.275). Catalysed by acyl phosphate:glycerol-3-phosphate acyltransferase: plsY (QNM34_02750).
  1-Organyl-2-lyso-sn-glycero-3-phosphocholine <=> 1-Radyl-2-acyl-sn-glycero-3-phosphocholine. 1-Radyl-2-acyl-sn-glycero-3-phosphocholine + H2O <=> 1-Organyl-2-lyso-sn-glycero-3-phosphocholine + Carboxylate (R07387, EC 3.1.1.4). Catalysed by phospholipase A1/A2: pldA.
  1,2-Diacyl-sn-glycerol <=> Phosphatidate. ATP + 1,2-Diacyl-sn-glycerol <=> ADP + Phosphatidate (R02240, EC 2.7.1.107). Catalysed by diacylglycerol kinase (ATP): QNM34_20760.
  N-Acetyl-D-glucosamine 6-phosphate <=> D-Glucosamine 6-phosphate. N-Acetyl-D-glucosamine 6-phosphate + H2O <=> D-Glucosamine 6-phosphate + Acetate (R02059, EC 3.5.1.25). Catalysed by N-acetylglucosamine-6-phosphate deacetylase: nagA (QNM34_16400).
  N-Acetyl-D-glucosamine 6-phosphate <=> N-Acetyl-D-mannosamine 6-phosphate (R02087, EC 5.1.3.9). Catalysed by N-acylglucosamine-6-phosphate 2-epimerase: QNM34_02995.
  N-Acetyl-D-glucosamine 6-phosphate <=> N-Acetylmuramic acid 6-phosphate. (R)-Lactate + N-Acetyl-D-glucosamine 6-phosphate <=> N-Acetylmuramic acid 6-phosphate + H2O (R08555, EC 4.2.1.126). Catalysed by N-acetylmuramic acid 6-phosphate etherase: murQ (QNM34_17620).
  3-(Methylthio)propanoate <=> 1,2-Dihydroxy-5-(methylthio)pent-1-en-3-one. 1,2-Dihydroxy-5-(methylthio)pent-1-en-3-one + Oxygen <=> 3-(Methylthio)propanoate + Formate + CO (R07363, EC 1.13.11.53). Catalysed by 1,2-dihydroxy-3-keto-5-methylthiopentene dioxygenase: QNM34_04865.
  Lactosylceramide <=> Globotriaosylceramide. H2O + Globotriaosylceramide <=> D-Galactose + Lactosylceramide (R05961, EC 3.2.1.22). Catalysed by alpha-galactosidase: QNM34_00090.
  Pectate <=> 4-(4-Deoxy-alpha-D-gluc-4-enuronosyl)-D-galacturonate. Pectate <=> 4-(4-Deoxy-alpha-D-gluc-4-enuronosyl)-D-galacturonate + Pectate (R02361, EC 4.2.2.9). Catalysed by pectate disaccharide-lyase: QNM34_10420.
  4-(4-Deoxy-alpha-D-gluc-4-enuronosyl)-D-galacturonate <=> 5-Dehydro-4-deoxy-D-glucuronate. 4-(4-Deoxy-alpha-D-gluc-4-enuronosyl)-D-galacturonate <=> 2 5-Dehydro-4-deoxy-D-glucuronate (R04382, EC 4.2.2.6). Catalysed by oligogalacturonide lyase: QNM34_10310.
  5-Dehydro-4-deoxy-D-glucuronate <=> (4S)-4,6-Dihydroxy-2,5-dioxohexanoate (R04383, EC 5.3.1.17). Catalysed by 4-deoxy-L-threo-5-hexosulose-uronate ketol-isomerase: kduI (QNM34_14400).
  Digalacturonate <=> 4-Deoxy-L-threo-hex-4-enopyranuronate. Digalacturonate <=> 4-Deoxy-L-threo-hex-4-enopyranuronate + D-Galacturonate (R13198, EC 4.2.2.6). Catalysed by oligogalacturonide lyase: QNM34_10310.
  4-Deoxy-L-threo-hex-4-enopyranuronate <=> 5-Dehydro-4-deoxy-D-glucuronate (R13196, EC 4.2.99.25). Catalysed by unsaturated pyranuronate lyase: QNM34_10305.
  Ethanolamine <=> Acetaldehyde. Ethanolamine <=> Acetaldehyde + Ammonia (R00749, EC 4.3.1.7). Catalysed by ethanolamine ammonia-lyase large subunit: QNM34_05710; ethanolamine ammonia-lyase small subunit: eutC (QNM34_05715).
  CDP-diacylglycerol <=> Phosphatidylglycerophosphate. CDP-diacylglycerol + sn-Glycerol 3-phosphate <=> CMP + Phosphatidylglycerophosphate (R01801, EC 2.7.8.5). Catalysed by CDP-diacylglycerol---glycerol-3-phosphate 3-phosphatidyltransferase: pgsA (QNM34_15415).
  Phosphatidylglycerophosphate <=> Phosphatidylglycerol. Phosphatidylglycerophosphate + H2O <=> Phosphatidylglycerol + Orthophosphate (R02029, EC 3.1.3.27). Catalysed by phosphatidylglycerophosphatase A: pgpA (QNM34_17365).
  Cardiolipin <=> Phosphatidylglycerol. 2 Phosphatidylglycerol <=> Cardiolipin + Glycerol (R07390, EC 2.7.8.-). Catalysed by cardiolipin synthase A/B: clsB (QNM34_10545).
  D-Glucose 6-phosphate <=> D-Glucose. ATP + D-Glucose <=> ADP + D-Glucose 6-phosphate (R00299, EC 2.7.1.2). Catalysed by glucokinase: glk.
  D-Glucose 6-phosphate <=> D-Fructose 6-phosphate (R00771, EC 5.3.1.9). Catalysed by glucose-6-phosphate isomerase: pgi; glucose-6-phosphate isomerase, archaeal: QNM34_19240, QNM34_19245.
  Lactosylceramide <=> Glucosylceramide. Lactosylceramide + H2O <=> Glucosylceramide + D-Galactose (R03355, EC 3.2.1.23). Catalysed by beta-galactosidase: QNM34_18025.
  Glutathione <=> Cys-Gly. Glutathione + H2O <=> Cys-Gly + L-Glutamate (R00494, EC 3.4.19.13). Catalysed by gamma-glutamyltranspeptidase / glutathione hydrolase: ggt (QNM34_17435).
  Cys-Gly <=> Glycine + L-Cysteine. Cys-Gly + H2O <=> L-Cysteine + Glycine (R00899, EC 3.4.11.1, 3.4.11.2, 3.4.11.23, 3.4.13.-). Catalysed by leucyl aminopeptidase: pepA (QNM34_19795); aminopeptidase N: pepN (QNM34_07650); dipeptidase D: pepD (QNM34_04930); PepB aminopeptidase: pepB (QNM34_05295).
  Glutathione <=> (5-L-Glutamyl)-L-amino acid. Glutathione + L-Amino acid <=> Cys-Gly + (5-L-Glutamyl)-L-amino acid (R01262, EC 2.3.2.2). Catalysed by gamma-glutamyltranspeptidase / glutathione hydrolase: ggt.
  Glutathione <=> R-S-Glutathione. RX + Glutathione <=> Halide + R-S-Glutathione (R03522, EC 2.5.1.18). Catalysed by glutathione S-transferase: yfcF (QNM34_00280), gstA (QNM34_14000), QNM34_20535, QNM34_20580, QNM34_20680.
  R-S-Glutathione <=> R-S-Cysteinylglycine. R-S-Glutathione + H2O <=> R-S-Cysteinylglycine + L-Glutamate (R03916, EC 2.3.2.2). Catalysed by gamma-glutamyltranspeptidase / glutathione hydrolase: ggt.
  R-S-Cysteinylglycine <=> S-Substituted L-cysteine. R-S-Cysteinylglycine + H2O <=> S-Substituted L-cysteine + Glycine (R04951, EC 3.4.11.1, 3.4.11.2, 3.4.11.23, 3.4.13.-). Catalysed by leucyl aminopeptidase: pepA; aminopeptidase N: pepN; dipeptidase D: pepD; PepB aminopeptidase: pepB.
  Glutathione disulfide <=> Glutathione. 2 Glutathione + NADP+ <=> Glutathione disulfide + NADPH + H+ (R00115, EC 1.8.1.7). Catalysed by glutathione reductase (NADPH): gorA (QNM34_00715).
  Glutathione disulfide <=> Glutathione. Hydrogen peroxide + 2 Glutathione <=> Glutathione disulfide + 2 H2O (R00274, EC 1.11.1.9). Catalysed by glutathione peroxidase: QNM34_09600, QNM34_14315.

This pathway is Metabolic pathways - Rahnella bonaserana.
KEGG pathway rbon01100
